SRR9206169.asm1 (Gibbons-Lab/2021_microbiome_course_data): Propanoate metabolism
Organism: an organism or community that the file does not name
4 reactions and 2 genes.
The model file names no subsystems; reactions are grouped by the subsystem or pathway that their identifiers have in BiGG, VMH, KEGG or MetaCyc, so a group may be only a fragment of its pathway.

1. Acetyl-CoA synthase (propionate) (ACS2), EC 6.2.1.17
   ATP + CoA + Propionate (n-C3:0) → AMP + Propanoyl-CoA + Diphosphate  (cytosol)
   Genes: k141_15_53

2. PACPT_1
   CoA + Propionyladenylate ⇌ AMP + Propanoyl-CoA  (cytosol)
   Genes: k141_15_53

3. Propionyl-CoA carboxylase (PPCOAC), EC 6.4.1.3
   ATP + Bicarbonate + Propanoyl-CoA → ADP + H+ + (S)-Methylmalonyl-CoA + Phosphate  (cytosol)
   Genes: k141_68_104

4. APAT_1
   ATP + Propionate (n-C3:0) ⇌ Propionyladenylate + Diphosphate  (cytosol)
   Genes: k141_15_53